Inositol phosphate metabolism in Lactobacillus fermentum ATCC 14931
Subsystem of AGORA 1.03 Lactobacillus fermentum ATCC 14931, a genome-scale metabolic model of Lactobacillus fermentum ATCC 14931. It holds 3 reactions and 1 gene.

reaction | equation | compartment | EC | gene rule | PMID
Myo-Inositol 1-Phosphatase | H2O + 1D-myo-inositol 1-phosphate(2-) => myo-inositol + phosphate | cytosol | 3.1.3.25 | 525325.3.peg.373 | -
Myo-Inositol 3-Phosphatase | H2O + 1D-myo-inositol 3-phosphate(2-) => myo-inositol + phosphate | cytosol | 3.1.3.25 | 525325.3.peg.373 | -
Myo-Inositol 4-Phosphatase | H2O + 1D-myo-inositol 4-phosphate(2-) => myo-inositol + phosphate | cytosol | 3.1.3.25 | 525325.3.peg.373 | -